De Novo Triacylglycerol Biosynthesis TG(20:3(8Z,11Z,14Z)/22:5(7Z,10Z,13Z,16Z,19Z)/20:4(8Z,11Z,14Z,17Z)) (PW143236)

Organism: Mus musculus
Category: Metabolic
Propagated by homology from PW036125

Description:
A triglyceride (TG, triacylglycerol, TAG, or triacylglyceride) is an ester derived from glycerol and three fatty acids. Triglycerides are the main constituents of body fat in humans and other animals, as well as vegetable fat. They are also present in the blood to enable the bidirectional transference of adipose fat and blood glucose from the liver, and are a major component of human skin oils. (Wikipedia) De novo biosynthesis of triglycerides is also known as the phosphatidic acid pathway, and it is mainly associated with the liver and adipose tissue. All membrane-localized enzymes are coloured dark green in the image. First, dihydroxyacetone phosphate (or glycerone phosphate) from glycolysis is used by the cytosolic enzyme glycerol-3-phosphate dehydrogenase [NAD(+)] to synthesize sn-glycerol 3-phosphate. Second, the mitochondrial outer membrane enzyme glycerol-3-phosphate acyltransferase esterifies an acyl-group to the sn-1 position of sn-glycerol 3-phosphate to form 1-acyl-sn-glycerol 3-phosphate (lysophosphatidic acid or LPA). The next three steps are localized to the endoplasmic reticulum membrane. The enzyme 1-acyl-sn-glycerol-3-phosphate acyltransferase converts LPA into phosphatidic acid (1,2-diacyl-sn-glycerol 3-phosphate) by esterifying an acyl-group to the sn-2 position of the glycerol backbone. Next, magnesium-dependent phosphatidate phosphatase catalyzes the conversion of phosphatidic acid into diacylglycerol. Last, the enzyme diacylglycerol O-acyltransferase synthesizes triacylglycerol from diacylglycerol and a fatty acyl-CoA.

Reactions among these elements:
1. Dihydroxyacetone phosphate + NADH => Glycerol 3-phosphate + NAD; enzyme: Glycerol-3-phosphate dehydrogenase [NAD(+)], cytoplasmic (Gpd1)
2. Dihomo-γ-Linolenoyl-CoA + Glycerol 3-phosphate => Coenzyme A + LysoPA(20:3(8Z,11Z,14Z)/0:0); enzyme: Glycerol-3-phosphate acyltransferase (Gpam)
3. LysoPA(20:3(8Z,11Z,14Z)/0:0) + Clupanodonoyl-CoA => Coenzyme A + PA(20:3(8Z,11Z,14Z)/22:5(7Z,10Z,13Z,16Z,19Z)); enzyme: 1-Acyl-sn-glycerol-3-phosphate acyltransferase (Agpat2)
4. PA(20:3(8Z,11Z,14Z)/22:5(7Z,10Z,13Z,16Z,19Z)) + Water => DG(20:3(8Z,11Z,14Z)/22:5(7Z,10Z,13Z,16Z,19Z)/0:0) + Phosphate; enzyme: Phosphatidate phosphatase (Lpin1)
5. DG(20:3(8Z,11Z,14Z)/22:5(7Z,10Z,13Z,16Z,19Z)/0:0) + Eicosatetraenoyl-CoA => TG(20:3(8Z,11Z,14Z)/22:5(7Z,10Z,13Z,16Z,19Z)/20:4(8Z,11Z,14Z,17Z)) + Coenzyme A; enzyme: Diacylglycerol O-acyltransferase

Proteins:
Glycerol-3-phosphate dehydrogenase [NAD(+)], cytoplasmic (Gpd1, P13707); Glycerol-3-phosphate dehydrogenase [NAD(+)], cytoplasmic (Gpd1, Q5DTS5); Glycerol-3-phosphate acyltransferase; 1-acyl-sn-glycerol-3-phosphate acyltransferase

Genes in the diagram:
Gpam, Agpat1, Lpin1, Dgat1

Metabolites:
Clupanodonoyl-CoA; Coenzyme A; DG(20:3(8Z,11Z,14Z)/22:5(7Z,10Z,13Z,16Z,19Z)/0:0); Dihomo-γ-Linolenoyl-CoA; Dihydroxyacetone phosphate; Eicosatetraenoyl-CoA; Glycerol 3-phosphate; Hydrogen Ion; LysoPA(20:3(8Z,11Z,14Z)/0:0); NAD; NADH; PA(20:3(8Z,11Z,14Z)/22:5(7Z,10Z,13Z,16Z,19Z)); Phosphate; TG(20:3(8Z,11Z,14Z)/22:5(7Z,10Z,13Z,16Z,19Z)/20:4(8Z,11Z,14Z,17Z)); Water